Pyrimidine synthesis in Helicobacter pylori NQ392
Subsystem of AGORA2 Helicobacter pylori NQ392, a genome-scale metabolic model of Helicobacter pylori NQ392, version 2.01. It holds 9 reactions and 16 genes.
Reactions are grouped by the subsystem they have in other AGORA2 strains.

1. Carbamoyl-Phosphate Synthase (Glutamine-Hydrolysing), EC 6.3.5.5
   2 ATP + L-glutamine + H2O + Bicarbonate -> 2 ADP + Carbamoyl phosphate + L-glutamate + 2 H+ + phosphate  (cytoplasm)
   Genes: HPNQ392_RS00445 and HPNQ392_RS05870

2. aspartate carbamoyltransferase, EC 2.1.3.2
   L-aspartate + Carbamoyl phosphate -> N-Carbamoyl-L-aspartate + H+ + phosphate  (cytoplasm)
   Genes: HPNQ392_RS04950 or WP_001124574.1

3. Dihydroorotase, EC 3.5.2.3
   (S)-dihydroorotate + H2O <-> N-Carbamoyl-L-aspartate + H+  (cytoplasm)
   Genes: WP_000924866.1 or WP_000406697.1 or HPNQ392_RS02305 or HPNQ392_RS06165

4. CTP Synthase (Glutamine), EC 6.3.4.2
   ATP + L-glutamine + H2O + UTP -> ADP + CTP + L-glutamate + 2 H+ + phosphate  (cytoplasm)
   Genes: HPNQ392_RS05040

5. dihydoorotic acid dehydrogenase (quinone8), EC 1.3.5.2
   (S)-dihydroorotate + Ubiquinone-8 -> Orotate + Ubiquinol-8  (cytoplasm)
   Genes: HPNQ392_RS04580

6. Orotidine-5-phosphate pyrophosphate phosphoribosyltransferase, EC 2.4.2.10
   Orotate + 5-Phospho-alpha-D-ribose 1-diphosphate -> Orotidine 5-phosphate + Diphosphate  (cytoplasm)
   Genes: WP_000351577.1 or HPNQ392_RS07380

7. Orotidine-5-Phosphate Decarboxylase, EC 4.1.1.23
   H+ + Orotidine 5-phosphate -> CO2 + UMP  (cytoplasm)
   Genes: HPNQ392_RS01595 or WP_001175369.1

8. dihydroorotic acid (menaquinone-8), EC 1.3.5.2
   (S)-dihydroorotate + Menaquinone 8 -> Menaquinol 8 + Orotate  (cytoplasm)
   Genes: HPNQ392_RS04580

9. yUMP synthetase, EC 4.2.1.70
   alpha-D-Ribose 5-phosphate + uracil <-> H2O + Pseudouridine 5-phosphate  (cytoplasm)
   Genes: (unknown gene and HPNQ392_RS03275) or unknown genes and HPNQ392_RS03745 and unknown gene)